Reactions with no subsystem in Clostridium perfringens str 13
Subsystem of AGORA2 Clostridium perfringens str 13, a genome-scale metabolic model of Clostridium perfringens str 13, version 2.01. It holds 5 reactions and 10 genes.

- ADP [cytosol] + 4 proton [extracellular space] + hydrogenphosphate [cytosol] => ATP [cytosol] + Water [cytosol] + 3 proton [cytosol]. ATP synthase (four protons for one ATP) (EC 3.6.3.14), encoded by (I6G60_RS04370 or CPE_RS11230) and unknown gene and CPE_RS11240 and CPE_RS11245 and CPE_RS11250 and unknown genes and CPE_RS11235 and unknown gene. MetaNetX MNXR81785.
- proton + Nicotinamide adenine dinucleotide - reduced + Riboflavin => Nicotinamide adenine dinucleotide + Reduced riboflavin in the cytosol. flavin reductase (NAD) (EC 1.5.1.36, 1.5.1.41), encoded by CPE_RS09365. MetaNetX MNXR82867.
- Reduced ferredoxin => Oxidized ferredoxin + Hydrogen in the cytosol. hydrogen:ferredoxin oxidoreductase (EC 1.12.7.2), no gene assigned.
- Glycerol 3-phosphate + Chinone <=> Dihydroxyacetone phosphate + Hydroquinone in the cytosol. sn-glycerol 3-phosphate:quinone oxidoreductase, encoded by CPE_RS13300 or CPE_RS02445 or CPE_RS00355.
- 0.0030965 10-Formyltetrahydrofolate + 0.0030965 2-Demethylmenaquinone 8 + 0.0030965 5-Methyltetrahydrofolate + 0.0030965 acyl carrier protein + 0.025011 Peptidoglycan polymer (n subunits) + 0.0030965 Adenosylcobalamin + 0.42793 L-alanine + 0.0030965 S-Adenosyl-L-methionine + 0.2467 L-arginine + 0.20083 L-asparagine + 0.20083 L-aspartate + 40.1102 ATP + 0.0030965 calcium(2+) + 0.0030965 Chloride + 0.010648 cardiolipin (tetraoctadecanoyl, n-C18:0) + 0.010648 cardiolipin (14-methyl-hexadecanoyl, anteiso-C17) + 0.010648 cardiolipin (15-methyl-hexadecanoyl, iso-C17) + 0.0030965 Coenzyme A + 0.0030965 Co2+ + 0.084104 CTP + 0.0030965 Cu2+ + 0.076147 L-cysteine + 0.022915 dATP + 0.0091338 dCTP + 0.0091338 dGTP + DNA replication + 0.022915 dTTP + 0.0030965 Flavin adenine dinucleotide oxidized + 0.0030965 Fe2+ + 0.0030965 Fe3+ + 0.21909 L-glutamine + 0.21909 L-glutamate + 0.50987 Glycine + 0.001806 glycerol teichoic acid (n=45), linked, unsubstituted + 0.001806 glycerol teichoic acid (n=45), linked, D-ala substituted + 0.001806 glycerol teichoic acid (n=45), linked, glucose substituted + 0.0030965 Reduced glutathione + 0.13541 GTP + 35.5403 Water + 0.079264 L-histidine + 0.2418 L-isoleucine + 0.0030965 potassium + 0.37539 L-leucine + 0.28544 L-lysine + 0.1278 L-methionine + 0.0030965 magnesium + 0.0030965 Mn2+ + 0.0030965 Menaquinone 8 + 0.0030965 Nicotinamide adenine dinucleotide + 0.0030965 Nicotinamide adenine dinucleotide phosphate + 0.010648 phosphatidylethanolamine (dioctadecanoyl, n-C18:0) + 0.010648 Phosphatidylethanolamine (14-methyl-hexadecanoyl, anteiso-C17) + 0.010648 Phosphatidylethanolamine (15-methyl-hexadecanoyl, iso-C17) + 0.010648 Phosphatidylglycerol (dioctadecanoyl, n-C18:0) + 0.010648 Phosphatidylglycerol (14-methyl-hexadecanoyl, anteiso-C17) + 0.010648 Phosphatidylglycerol (15-methyl-hexadecanoyl, iso-C17) + 0.15452 L-phenylalanine + 0.0030965 Protoheme + 0.18435 L-proline + Protein biosynthesis + 0.0030965 Putrescine + 0.0030965 Pyridoxal 5-phosphate + 0.0030965 Ubiquinone-8 + 0.0030965 Riboflavin + RNA transcription + 0.17946 L-serine + 0.0030965 Siroheme + 0.0030965 sulfate + 0.0030965 Spermidine + 0.001885 minor teichoic acid (acetylgalactosamine glucose phosphate, n=30) + 0.0030965 5,6,7,8-Tetrahydrofolate + 0.0030965 Thiamine diphosphate + 0.21107 L-threonine + 0.047202 L-tryptophan + 0.12068 L-tyrosine + 0.025011 Undecaprenyl diphosphate + 0.001806 UDP-D-glucuronate + 0.090832 UTP + 0.35223 L-valine + 0.0030965 Zinc => 0.025011 Peptidoglycan polymer (n-1 subunits) + 40 ADP + 0.0030965 apoprotein + Produced biomass + 0.0030965 Cobinamide + 0.0030965 5,6-Dimethylbenzimidazole + 40 proton + 39.9969 hydrogenphosphate + 0.48462 Diphosphate in the cytosol. bio1, no gene assigned.

Genes: I6G60_RS04370, CPE_RS11230, CPE_RS11240, CPE_RS11245, CPE_RS11250, CPE_RS11235, CPE_RS09365, CPE_RS13300, CPE_RS02445, CPE_RS00355